AGORA 1.03 Actinomyces urogenitalis DSM 15434: Transport, extracellular
Organism: Actinomyces urogenitalis DSM 15434
154 reactions and 79 genes.

- 1,2-Diacyl-sn-glycerol (dioctadecanoyl, n-C18:0) [extracellular space] -> 1,2-Diacyl-sn-glycerol (dioctadecanoyl, n-C18:0) [cytosol]. 1,2 diacylglycerol transport (extracellular to cytoplasm, n-C18:0), no gene assigned.
- meso-2,6-Diaminoheptanedioate [extracellular space] + H+ [extracellular space] <-> meso-2,6-Diaminoheptanedioate [cytosol] + H+ [cytosol]. meso-2,6-Diaminoheptanedioate transport via proton symport, reversible, no gene assigned.
- 2-Demethylmenaquinone 8 [extracellular space] + ATP [cytosol] + H2O [cytosol] -> 2-Demethylmenaquinone 8 [cytosol] + ADP [cytosol] + H+ [cytosol] + phosphate [cytosol]. 2-Demethylmenaquinone 8 uptake via ABC transporter, no gene assigned.
- 2-Oxobutanoate [extracellular space] + H+ [extracellular space] <-> 2-Oxobutanoate [cytosol] + H+ [cytosol]. 2-Oxobutanoate transport via proton symport, reversible, no gene assigned.
- 4-Aminobenzoate [extracellular space] + H+ [extracellular space] -> 4-Aminobenzoate [cytosol] + H+ [cytosol]. 4-aminobenzoic acid transport via proton symport, no gene assigned.
- 4-hydroxybenzoate [extracellular space] + H+ [extracellular space] <-> 4-hydroxybenzoate [cytosol] + H+ [cytosol]. 4-Hydroxybenzoate transport via proton symport, no gene assigned.
- acetaldehyde [extracellular space] <-> acetaldehyde [cytosol]. Acetaldehyde Reversible Transport, no gene assigned.
- N-acetyl-D-glucosamine [extracellular space] + Phosphoenolpyruvate [cytosol] -> N-acetyl-D-glucosamine 6-phosphate(2-) [cytosol] + pyruvate [cytosol]. N-Acetyl-D-glucosamine transport via PEP:Pyr PTS, encoded by g.1979.peg.2107 and g.1979.peg.1514 and g.1979.peg.2155 and g.1979.peg.2155.
- acetate [extracellular space] + H+ [extracellular space] <-> acetate [cytosol] + H+ [cytosol]. Acetate Reversible Transport via Proton Symport, no gene assigned.
- Adenine [extracellular space] + H+ [extracellular space] <-> Adenine [cytosol] + H+ [cytosol]. adenine transport in via proton symport, reversible, no gene assigned.
- 2-Oxoglutarate [extracellular space] + H+ [extracellular space] <-> 2-Oxoglutarate [cytosol] + H+ [cytosol]. 2-oxoglutarate reversible transport via symport, encoded by g.1979.peg.1527.
- L-alanyl-L-aspartate [extracellular space] + ATP [cytosol] + H2O [cytosol] -> ADP [cytosol] + L-alanyl-L-aspartate [cytosol] + H+ [cytosol] + phosphate [cytosol]. L-alanyl-L-aspartate transport via ABC system, encoded by g.1979.peg.37 or g.1979.peg.788 or (g.1979.peg.541 or g.1979.peg.279 or g.1979.peg.221).
- L-alanyl-L-glutamine [extracellular space] + ATP [cytosol] + H2O [cytosol] -> ADP [cytosol] + L-alanyl-L-glutamine [cytosol] + H+ [cytosol] + phosphate [cytosol]. L-alanyl-L-glutamine transport via ABC system, encoded by g.1979.peg.37 or g.1979.peg.788 or (g.1979.peg.221 or g.1979.peg.541 or g.1979.peg.279).
- L-alanyl-L-glutamate [extracellular space] + ATP [cytosol] + H2O [cytosol] -> ADP [cytosol] + L-alanyl-L-glutamate [cytosol] + H+ [cytosol] + phosphate [cytosol]. L-alanyl-L-glutamate transport via ABC system, encoded by g.1979.peg.37 or g.1979.peg.788 or (g.1979.peg.221 or g.1979.peg.279 or g.1979.peg.541).
- L-alanylglycine [extracellular space] + ATP [cytosol] + H2O [cytosol] -> ADP [cytosol] + L-alanylglycine [cytosol] + H+ [cytosol] + phosphate [cytosol]. L-alanylglycine transport via ABC system, encoded by g.1979.peg.37 or g.1979.peg.788 or (g.1979.peg.541 or g.1979.peg.279 or g.1979.peg.221).
- L-alanyl-L-histidine [extracellular space] + ATP [cytosol] + H2O [cytosol] -> ADP [cytosol] + L-alanyl-L-histidine [cytosol] + H+ [cytosol] + phosphate [cytosol]. L-alanyl-L-histidine transport via ABC system, encoded by g.1979.peg.37 or g.1979.peg.788 or (g.1979.peg.541 or g.1979.peg.279 or g.1979.peg.221).
- L-alanyl-L-leucine [extracellular space] + ATP [cytosol] + H2O [cytosol] -> ADP [cytosol] + L-alanyl-L-leucine [cytosol] + H+ [cytosol] + phosphate [cytosol]. L-alanyl-L-leucine transport via ABC system, encoded by g.1979.peg.37 or g.1979.peg.788 or (g.1979.peg.541 or g.1979.peg.279 or g.1979.peg.221).
- L-alanyl-L-threonine [extracellular space] + ATP [cytosol] + H2O [cytosol] -> ADP [cytosol] + L-alanyl-L-threonine [cytosol] + H+ [cytosol] + phosphate [cytosol]. L-alanyl-L-threonine transport via ABC system, encoded by g.1979.peg.37 or g.1979.peg.788 or (g.1979.peg.221 or g.1979.peg.541 or g.1979.peg.279).
- L-alanine [extracellular space] + H+ [extracellular space] <-> L-alanine [cytosol] + H+ [cytosol]. L-Alanine Reversible Transport via Proton Symport, no gene assigned.
- L-alanine [extracellular space] + Sodium [extracellular space] <-> L-alanine [cytosol] + Sodium [cytosol]. Alanine-Sodium symporter, encoded by g.1979.peg.2187 or g.1979.peg.1738.
- Allantoin [extracellular space] + H+ [extracellular space] <-> Allantoin [cytosol] + H+ [cytosol]. Allatoin transport in via proton symport, encoded by g.1979.peg.879.
- Arbutin [extracellular space] + Phosphoenolpyruvate [cytosol] -> Arbutin 6-phosphate [cytosol] + pyruvate [cytosol]. arbutin transport via PEP:Pyr PTS, encoded by g.1979.peg.552 and g.1979.peg.1514 and g.1979.peg.2107 and g.1979.peg.552 and g.1979.peg.552.
- L-arabinose [extracellular space] + ATP [cytosol] + H2O [cytosol] -> ADP [cytosol] + L-arabinose [cytosol] + H+ [cytosol] + phosphate [cytosol]. L-arabinose transport via ABC system (EC 3.6.3.17), encoded by (g.1979.peg.1030 or g.1979.peg.349 or g.1979.peg.1183) and (g.1979.peg.213 or g.1979.peg.665 or g.1979.peg.35 or g.1979.peg.1314) and g.1979.peg.814.
- L-argininium(1+) [extracellular space] + H+ [extracellular space] <-> L-argininium(1+) [cytosol] + H+ [cytosol]. L-arganine reversible transport via proton symport, no gene assigned.
- L-asparagine [extracellular space] + H+ [extracellular space] <-> L-asparagine [cytosol] + H+ [cytosol]. L-asparagine reversible transport via proton symport, no gene assigned.
- L-aspartate(1-) [extracellular space] + H+ [extracellular space] <-> L-aspartate(1-) [cytosol] + H+ [cytosol]. L-aspartate reversible transport via proton symport, no gene assigned.
- ATP [cytosol] + Biotin [extracellular space] + H2O [cytosol] -> ADP [cytosol] + Biotin [cytosol] + H+ [cytosol] + phosphate [cytosol]. Biotin transport via ABC system, encoded by g.1979.peg.375.
- calcium(2+) [extracellular space] + H+ [cytosol] -> calcium(2+) [cytosol] + H+ [extracellular space]. Calcium transport via proton antiport, irreversible, encoded by unknown gene.
- ATP [cytosol] + Cadmium [cytosol] + H2O [cytosol] -> ADP [cytosol] + Cadmium [extracellular space] + H+ [cytosol] + phosphate [cytosol]. cadmium transport out via ABC system (EC 3.6.3.3, 3.6.3.46), encoded by g.1979.peg.2197.
- Cadmium [cytosol] + H+ [extracellular space] + potassium [extracellular space] <-> Cadmium [extracellular space] + H+ [cytosol] + potassium [cytosol]. cadmium transport out via antiport, reversible, encoded by g.1979.peg.2182.
- H+ [extracellular space] + potassium [cytosol] <-> H+ [cytosol] + potassium [extracellular space]. potassium proton antiporter, encoded by g.1979.peg.1626 or (g.1979.peg.529 or g.1979.peg.642 or g.1979.peg.1466).
- H+ [extracellular space] + potassium [extracellular space] + Zinc [cytosol] <-> H+ [cytosol] + potassium [cytosol] + Zinc [extracellular space]. Zinc transport out via antiport, encoded by g.1979.peg.2182.
- ATP [cytosol] + H2O [cytosol] + Zinc [extracellular space] -> ADP [cytosol] + H+ [cytosol] + phosphate [cytosol] + Zinc [cytosol]. zinc transport via ABC system (EC 3.6.3.5), encoded by (g.1979.peg.1856 or g.1979.peg.820 or g.1979.peg.2036) and g.1979.peg.889 and unknown gene.
- ATP [cytosol] + L-cysteinylglycine [extracellular space] + H2O [cytosol] -> ADP [cytosol] + L-cysteinylglycine [cytosol] + H+ [cytosol] + phosphate [cytosol]. L-cysteinylglycine transport via ABC system, encoded by g.1979.peg.37 or g.1979.peg.788 or (g.1979.peg.279 or g.1979.peg.541 or g.1979.peg.221).
- ATP [cytosol] + N,N-diacetylchitobiose [extracellular space] + H2O [cytosol] -> ADP [cytosol] + N,N-diacetylchitobiose [cytosol] + H+ [cytosol] + phosphate [cytosol]. Chitobiose transport via ABC system, no gene assigned.
- CO2 [extracellular space] <-> CO2 [cytosol]. CO2 Transporter via Diffusion, encoded by unknown gene.
- Co2+ [cytosol] <-> Co2+ [extracellular space]. cobalt transport in/out via permease (no H+), encoded by g.1979.peg.522.
- cytosine [extracellular space] + H+ [extracellular space] -> cytosine [cytosol] + H+ [cytosol]. cytosine transport in via proton symport, encoded by g.1979.peg.879.
- L-cysteine [extracellular space] + H+ [extracellular space] <-> L-cysteine [cytosol] + H+ [cytosol]. L-cysteine reversible transport via proton symport, no gene assigned.
- Cytidine [extracellular space] + H+ [extracellular space] <-> Cytidine [cytosol] + H+ [cytosol]. Cytidine Transport in via Proton Symport, Reversible, no gene assigned.
- 2-deoxyadenosine [extracellular space] + H+ [extracellular space] <-> 2-deoxyadenosine [cytosol] + H+ [cytosol]. deoxyadenosine transport in via proton symport reversible, no gene assigned.
- D-alanine [extracellular space] + H+ [extracellular space] <-> D-alanine [cytosol] + H+ [cytosol]. D-Alanine Transport via Proton Symport, encoded by g.1979.peg.664 or (unknown gene and g.1979.peg.664).
- Deoxycytidine [extracellular space] + H+ [extracellular space] <-> Deoxycytidine [cytosol] + H+ [cytosol]. deoxycytidine transport in via proton symport reversible, no gene assigned.
- ATP [cytosol] + Dextrin [extracellular space] + H2O [cytosol] -> ADP [cytosol] + Dextrin [cytosol] + H+ [cytosol] + phosphate [cytosol]. Dextrin uptake via ABC transporter, no gene assigned.
- Deoxyguanosine [extracellular space] + H+ [extracellular space] <-> Deoxyguanosine [cytosol] + H+ [cytosol]. Deoxyguanosine transport via proton symport reversible, no gene assigned.
- ATP [cytosol] + 2-deoxy-D-ribose [extracellular space] + H2O [cytosol] -> ADP [cytosol] + 2-deoxy-D-ribose [cytosol] + H+ [cytosol] + phosphate [cytosol]. Deoxyribose transport via ABC system, encoded by unknown gene and (g.1979.peg.2152 or g.1979.peg.2116 or g.1979.peg.803) and unknown gene and g.1979.peg.501.
- H+ [extracellular space] + D-serine [extracellular space] <-> H+ [cytosol] + D-serine [cytosol]. d_Serine transport via proton symport, encoded by g.1979.peg.664.
- H+ [extracellular space] + (R)-lactate [extracellular space] <-> H+ [cytosol] + (R)-lactate [cytosol]. D-Lactate Transport via Proton Symport, no gene assigned.
- ATP [cytosol] + Fe2+ [extracellular space] + H2O [cytosol] -> ADP [cytosol] + Fe2+ [cytosol] + H+ [cytosol] + phosphate [cytosol]. iron (II) transport via ABC system, encoded by g.1979.peg.1367.
- 2 Fe2+ + H+ + NAD+ <-> 2 Fe3+ + NADH in the cytosol. Fe2 NAD oxidoreductase, encoded by g.1979.peg.1600.
- ATP [cytosol] + Fe3+ [extracellular space] + H2O [cytosol] -> ADP [cytosol] + Fe3+ [cytosol] + H+ [cytosol] + phosphate [cytosol]. iron (III) transport via ABC system (EC 3.6.3.30), encoded by unknown gene.
- Fe3+ [extracellular space] -> Fe3+ [cytosol]. iron III transport, encoded by g.1979.peg.1818 and g.1979.peg.1973.
- Formate [extracellular space] + H+ [extracellular space] <-> Formate [cytosol] + H+ [cytosol]. formate transport in via proton symport, no gene assigned.
- D-Fructose [extracellular space] + Phosphoenolpyruvate [cytosol] -> D-Fructose 1-phosphate [cytosol] + pyruvate [cytosol]. D-fructose transport via PEP:Pyr PTS, encoded by unknown gene and g.1979.peg.2107 and unknown gene and g.1979.peg.1514 and unknown gene.
- galactitol [extracellular space] + Phosphoenolpyruvate [cytosol] -> Galactitol 1-phosphate [cytosol] + pyruvate [cytosol]. Galactitol transport via PEP:Pyr PTS, encoded by unknown genes and g.1979.peg.1514 and unknown gene and g.1979.peg.2107.
- D-Glucosamine [extracellular space] + Phosphoenolpyruvate [cytosol] -> D-Glucosamine 6-phosphate [cytosol] + pyruvate [cytosol]. D-glucosamine transport via PEP:Pyr PTS, encoded by g.1979.peg.1514 and g.1979.peg.2107.
- glycolaldehyde [extracellular space] <-> glycolaldehyde [cytosol]. Glycoaldehydye reversible transport, no gene assigned.
- ATP [cytosol] + D-glucose [extracellular space] + H2O [cytosol] -> ADP [cytosol] + D-glucose [cytosol] + H+ [cytosol] + phosphate [cytosol]. D-glucose transport via ABC system (EC 3.6.3.17), encoded by (g.1979.peg.1183 or g.1979.peg.1030 or g.1979.peg.349) and (g.1979.peg.665 or g.1979.peg.1314 or g.1979.peg.35 or g.1979.peg.213) and g.1979.peg.814.
- D-glucose [extracellular space] + Phosphoenolpyruvate [cytosol] -> D-Glucose 6-phosphate [cytosol] + pyruvate [cytosol]. D-glucose transport via PEP:Pyr PTS, encoded by g.1979.peg.2107 and unknown gene and g.1979.peg.1514 and unknown genes.
- L-glutamine [extracellular space] + H+ [extracellular space] <-> L-glutamine [cytosol] + H+ [cytosol]. L-glutamine reversible transport via proton symport, no gene assigned.
- L-glutamate(1-) [extracellular space] + H+ [extracellular space] <-> L-glutamate(1-) [cytosol] + H+ [cytosol]. L-glutamate transport via proton symport, reversible, no gene assigned.
- ATP [cytosol] + Glycyl-L-asparagine [extracellular space] + H2O [cytosol] -> ADP [cytosol] + Glycyl-L-asparagine [cytosol] + H+ [cytosol] + phosphate [cytosol]. Glycyl-L-asparagine transport via ABC system, encoded by g.1979.peg.37 or g.1979.peg.788 or (g.1979.peg.221 or g.1979.peg.541 or g.1979.peg.279).
- ATP [cytosol] + Glycyl-L-aspartate [extracellular space] + H2O [cytosol] -> ADP [cytosol] + Glycyl-L-aspartate [cytosol] + H+ [cytosol] + phosphate [cytosol]. Glycyl-L-aspartate transport via ABC system, encoded by g.1979.peg.37 or g.1979.peg.788 or (g.1979.peg.221 or g.1979.peg.541 or g.1979.peg.279).
- ATP [cytosol] + Glycerol 3-phosphate [extracellular space] + H2O [cytosol] -> ADP [cytosol] + Glycerol 3-phosphate [cytosol] + H+ [cytosol] + phosphate [cytosol]. sn-Glycerol 3-phosphate transport via ABC system (EC 3.6.3.20), encoded by g.1979.peg.1187 or g.1979.peg.923 or g.1979.peg.10 or g.1979.peg.235.
- ATP [cytosol] + Gly-Cys [extracellular space] + H2O [cytosol] -> ADP [cytosol] + Gly-Cys [cytosol] + H+ [cytosol] + phosphate [cytosol]. Gly-Cys ABC transporter, encoded by g.1979.peg.37 or g.1979.peg.788 or (g.1979.peg.279 or g.1979.peg.541 or g.1979.peg.221).
- Glycerol [cytosol] <-> Glycerol [extracellular space]. Glycerol Transport via Channel, encoded by g.1979.peg.1611.
- ATP [cytosol] + Glycyl-L-glutamine [extracellular space] + H2O [cytosol] -> ADP [cytosol] + Glycyl-L-glutamine [cytosol] + H+ [cytosol] + phosphate [cytosol]. Glycyl-L-glutamine transport via ABC system, encoded by g.1979.peg.37 or g.1979.peg.788 or (g.1979.peg.541 or g.1979.peg.279 or g.1979.peg.221).
- ATP [cytosol] + Glycyl-L-glutamate [extracellular space] + H2O [cytosol] -> ADP [cytosol] + Glycyl-L-glutamate [cytosol] + H+ [cytosol] + phosphate [cytosol]. Glycyl-L-glutamate transport via ABC system, encoded by g.1979.peg.37 or g.1979.peg.788 or (g.1979.peg.541 or g.1979.peg.279 or g.1979.peg.221).
- Glycylleucine [extracellular space] + H+ [extracellular space] -> Glycylleucine [cytosol] + H+ [cytosol]. Transport of Glycylleucine by the Apical Pept1 Amino Acid Transporters, encoded by g.1979.peg.37 or g.1979.peg.788 or (g.1979.peg.221 or g.1979.peg.541 or g.1979.peg.279).
- ATP [cytosol] + Glycyl-L-methionine [extracellular space] + H2O [cytosol] -> ADP [cytosol] + Glycyl-L-methionine [cytosol] + H+ [cytosol] + phosphate [cytosol]. Glycyl-L-methionine transport via ABC system, encoded by g.1979.peg.37 or g.1979.peg.788 or (g.1979.peg.221 or g.1979.peg.541 or g.1979.peg.279).
- ATP [cytosol] + Glycylphenylalanine [extracellular space] + H2O [cytosol] -> ADP [cytosol] + Glycylphenylalanine [cytosol] + H+ [cytosol] + phosphate [cytosol]. Glycyl-L-phenylalanine transport via ABC system, encoded by g.1979.peg.37 or g.1979.peg.788 or (g.1979.peg.221 or g.1979.peg.541 or g.1979.peg.279).
- ATP [cytosol] + Glycylproline [extracellular space] + H2O [cytosol] -> ADP [cytosol] + Glycylproline [cytosol] + H+ [cytosol] + phosphate [cytosol]. Glycyl-L-proline transport via ABC system, encoded by g.1979.peg.37 or g.1979.peg.788 or (g.1979.peg.541 or g.1979.peg.279 or g.1979.peg.221).
- ATP [cytosol] + Glycyl-L-tyrosine [extracellular space] + H2O [cytosol] -> ADP [cytosol] + Glycyl-L-tyrosine [cytosol] + H+ [cytosol] + phosphate [cytosol]. Glycyl-L-tyrosine transport via ABC system, encoded by g.1979.peg.37 or g.1979.peg.788 or (g.1979.peg.221 or g.1979.peg.541 or g.1979.peg.279).
- Glycine [extracellular space] + H+ [extracellular space] <-> Glycine [cytosol] + H+ [cytosol]. Glycine Reversible Transport via Proton Symport, encoded by g.1979.peg.664.
- Guanine [extracellular space] <-> Guanine [cytosol]. Transport of Guanine, no gene assigned.
- Guanine [extracellular space] + H+ [extracellular space] -> Guanine [cytosol] + H+ [cytosol]. guanine transport in via proton symport, no gene assigned.
- H2O [extracellular space] <-> H2O [cytosol]. H2O Transport via Diffusion, encoded by unknown gene.
- ATP [cytosol] + H2O [cytosol] + Protoheme [extracellular space] -> ADP [cytosol] + H+ [cytosol] + Protoheme [cytosol] + phosphate [cytosol]. Heme transport via ABC system (EC 3.6.3.41), encoded by unknown gene.
- ATP [cytosol] + H2O [cytosol] + Hg2+ [cytosol] -> ADP [cytosol] + H+ [cytosol] + Hg2+ [extracellular space] + phosphate [cytosol]. Mercury (Hg+2) ABC transporter, encoded by g.1979.peg.2197.
- H+ [extracellular space] + L-histidine [extracellular space] <-> H+ [cytosol] + L-histidine [cytosol]. L-histidine reversible transport via proton symport, no gene assigned.
- Hypoxanthine [extracellular space] -> Hypoxanthine [cytosol]. Hypoxanthine transport irreversible, encoded by g.1979.peg.1917.
- H+ [extracellular space] + L-isoleucine [extracellular space] <-> H+ [cytosol] + L-isoleucine [cytosol]. L-isoleucine reversible transport via proton symport, encoded by g.1979.peg.1127.
- H+ [extracellular space] + myo-inositol [extracellular space] <-> H+ [cytosol] + myo-inositol [cytosol]. Transport of Inositol via Proton Symport, encoded by g.1979.peg.1174 or g.1979.peg.1273.
- ATP [cytosol] + H2O [cytosol] + Lactose [extracellular space] -> ADP [cytosol] + H+ [cytosol] + Lactose [cytosol] + phosphate [cytosol]. lactose transport via ABC system (import), no gene assigned.
- H+ [extracellular space] + L-leucine [extracellular space] <-> H+ [cytosol] + L-leucine [cytosol]. L-leucine reversible transport via proton symport, encoded by g.1979.peg.1127.
- H+ [extracellular space] + L-lysinium(1+) [extracellular space] <-> H+ [cytosol] + L-lysinium(1+) [cytosol]. L-lysine reversible transport via proton symport, encoded by g.1979.peg.220.
- H+ [extracellular space] + (S)-lactate [extracellular space] <-> H+ [cytosol] + (S)-lactate [cytosol]. L-Lactate Reversible Transport via Proton Symport, encoded by g.1979.peg.1985.
- ATP [cytosol] + H2O [cytosol] + Maltohexaose [extracellular space] -> ADP [cytosol] + H+ [cytosol] + Maltohexaose [cytosol] + phosphate [cytosol]. maltohexaose transport via ABC system, encoded by g.1979.peg.483 or g.1979.peg.101 or (g.1979.peg.1397 or g.1979.peg.347).
- ATP [cytosol] + H2O [cytosol] + maltotriose [extracellular space] -> ADP [cytosol] + H+ [cytosol] + maltotriose [cytosol] + phosphate [cytosol]. Maltotriose transport via ABC system (EC 3.6.3), encoded by g.1979.peg.101 and g.1979.peg.483 and unknown gene and (g.1979.peg.1397 or g.1979.peg.347).
- ATP [cytosol] + H2O [cytosol] + Maltose [extracellular space] -> ADP [cytosol] + H+ [cytosol] + Maltose [cytosol] + phosphate [cytosol]. maltose transport via ABC system (EC 3.6.3.19), encoded by ((g.1979.peg.213 or g.1979.peg.35 or g.1979.peg.1314 or g.1979.peg.665) and g.1979.peg.814 and (g.1979.peg.349 or g.1979.peg.1030 or g.1979.peg.1183)) or (g.1979.peg.483 and g.1979.peg.101 and (g.1979.peg.347 or g.1979.peg.1397)).
- Maltose [extracellular space] + Phosphoenolpyruvate [cytosol] -> Maltose 6-phosphate [cytosol] + pyruvate [cytosol]. maltose transport via PEP:Pyr PTS, encoded by unknown genes and g.1979.peg.1514 and g.1979.peg.2107.
- ATP [cytosol] + H2O [cytosol] + mannotriose (beta-1,4) [extracellular space] -> ADP [cytosol] + H+ [cytosol] + mannotriose (beta-1,4) [cytosol] + phosphate [cytosol]. mannotriose transport via ABC transporter, no gene assigned.
- D-Mannose [extracellular space] + Phosphoenolpyruvate [cytosol] -> D-Mannose 6-phosphate [cytosol] + pyruvate [cytosol]. D-mannose transport via PEP:Pyr PTS, encoded by unknown gene and g.1979.peg.1514 and unknown gene and g.1979.peg.2107 and unknown gene.
- ATP [cytosol] + H2O [cytosol] + L-methionyl-L-alanine [extracellular space] -> ADP [cytosol] + H+ [cytosol] + L-methionyl-L-alanine [cytosol] + phosphate [cytosol]. L-methionyl-L-alanine transport via ABC system, encoded by g.1979.peg.37 or g.1979.peg.788 or (g.1979.peg.221 or g.1979.peg.279 or g.1979.peg.541).
- ATP [cytosol] + H2O [cytosol] + D-Methionine [extracellular space] -> ADP [cytosol] + H+ [cytosol] + D-Methionine [cytosol] + phosphate [cytosol]. D-methionine transport via ABC system, encoded by g.1979.peg.1742 and g.1979.peg.1378 and unknown gene.
- ATP [cytosol] + H2O [cytosol] + L-Methionine Sulfoxide [extracellular space] -> ADP [cytosol] + H+ [cytosol] + L-Methionine Sulfoxide [cytosol] + phosphate [cytosol]. L-methionine S-oxide transport via ABC system, encoded by unknown gene and g.1979.peg.1742 and g.1979.peg.1378.
- L-Methionine Sulfoxide + Reduced thioredoxin <-> H2O + L-methionine + Oxidized thioredoxin in the cytosol. L-methionine-S-oxide reductase, reversible, encoded by g.1979.peg.342.
- H+ [extracellular space] + L-methionine [extracellular space] <-> H+ [cytosol] + L-methionine [cytosol]. L-methionine reversible transport via proton symport, no gene assigned.
- ATP [cytosol] + H2O [cytosol] + L-methionine-R-sulfoxide [extracellular space] -> ADP [cytosol] + H+ [cytosol] + L-methionine-R-sulfoxide [cytosol] + phosphate [cytosol]. L-methionine R-oxide transport via ABC system, encoded by unknown gene and g.1979.peg.1742 and g.1979.peg.1378.
- ATP [cytosol] + H2O [cytosol] + L-methionine [extracellular space] -> ADP [cytosol] + H+ [cytosol] + L-methionine [cytosol] + phosphate [cytosol]. L-methionine transport via ABC system, encoded by g.1979.peg.1378 and g.1979.peg.1742 and unknown gene.
- Menaquinone 8 [cytosol] <-> Menaquinone 8 [extracellular space]. Menaquinone Secretion/ Uptake (Menaquinone 8), no gene assigned.
- D-Mannitol [extracellular space] + Phosphoenolpyruvate [cytosol] -> D-Mannitol 1-phosphate [cytosol] + pyruvate [cytosol]. mannitol transport via PEP:Pyr PTS, encoded by unknown genes and g.1979.peg.1514 and unknown gene and g.1979.peg.2107.
- ATP [cytosol] + H2O [cytosol] + Mn2+ [extracellular space] -> ADP [cytosol] + H+ [cytosol] + Mn2+ [cytosol] + phosphate [cytosol]. manganese transport via ABC system (EC 3.6.3.35), encoded by unknown genes and g.1979.peg.1382.
- H+ [extracellular space] + Mn2+ [extracellular space] -> H+ [cytosol] + Mn2+ [cytosol]. manganese transport in via proton symport, encoded by g.1979.peg.832.
- H+ [cytosol] + Nicotinate [cytosol] <-> H+ [extracellular space] + Nicotinate [extracellular space]. Nicotinic acid transport by proton symport reversible, no gene assigned.
- H+ [extracellular space] + Sodium [cytosol] <-> H+ [cytosol] + Sodium [extracellular space]. Sodium Proton Antiporter (H:Na Is 1:1), encoded by g.1979.peg.281 or (unknown gene and g.1979.peg.281).
- Ammonium [extracellular space] <-> Ammonium [cytosol]. Transport of Ammonium ion, encoded by g.1979.peg.2068.
- ATP [cytosol] + H2O [cytosol] + nickel [extracellular space] -> ADP [cytosol] + H+ [cytosol] + nickel [cytosol] + phosphate [cytosol]. nickel transport via ABC system (EC 3.6.3.24), encoded by g.1979.peg.1781.
- H+ [extracellular space] + Nitrite [extracellular space] <-> H+ [cytosol] + Nitrite [cytosol]. nitrite transport in via proton symport, reversible, encoded by g.1979.peg.935.
- H+ [extracellular space] + Nitrate [extracellular space] -> H+ [cytosol] + Nitrate [cytosol]. nitrate transport in via proton symport, encoded by g.1979.peg.935.
- O2 [extracellular space] <-> O2 [cytosol]. O2 Transport (Diffusion), encoded by unknown gene.
- octadecenoate (n-C18:1) [extracellular space] <-> octadecenoate (n-C18:1) [cytosol]. Fatty Acid Transport via Diffusion, no gene assigned.
- H+ [extracellular space] + Ornithine [extracellular space] <-> H+ [cytosol] + Ornithine [cytosol]. orntithine reversible transport in via proton symport, no gene assigned.
- ATP [cytosol] + H2O [cytosol] + Lead [cytosol] -> ADP [cytosol] + H+ [cytosol] + Lead [extracellular space] + phosphate [cytosol]. Lead (Pb+2) ABC transporter, encoded by g.1979.peg.2197.
- H+ [extracellular space] + L-phenylalanine [extracellular space] <-> H+ [cytosol] + L-phenylalanine [cytosol]. L-phenylalanine reversible transport via proton symport, no gene assigned.
- ATP [cytosol] + H2O [cytosol] + phosphate [extracellular space] -> ADP [cytosol] + H+ [cytosol] + 2 phosphate [cytosol]. phosphate transport via ABC system (EC 3.6.3.27), encoded by g.1979.peg.1869 and g.1979.peg.1390 and g.1979.peg.1511 and g.1979.peg.1762.
- H+ [extracellular space] + phosphate [extracellular space] <-> H+ [cytosol] + phosphate [cytosol]. Transport of Orthophosphate, encoded by g.1979.peg.127 or g.1979.peg.1663.
- propionate [cytosol] -> propionate [extracellular space]. propionate transporter, irreversible, no gene assigned.
- H+ [cytosol] + Diphosphate [cytosol] -> H+ [extracellular space] + Diphosphate [extracellular space]. Diphosphate export via proton symport, encoded by g.1979.peg.127 or g.1979.peg.1663.
- L-proline [extracellular space] <-> L-proline [cytosol]. Transport of Proline via Pat4, encoded by g.1979.peg.1798 or g.1979.peg.1901.
- H+ [extracellular space] + L-proline [extracellular space] -> H+ [cytosol] + L-proline [cytosol]. L proline transport in via proton symport, encoded by g.1979.peg.1901 or g.1979.peg.1798.
- ATP [cytosol] + H2O [cytosol] + Pyridoxamine [extracellular space] -> ADP [cytosol] + H+ [cytosol] + phosphate [cytosol] + Pyridoxamine [cytosol]. Pyridoxamine transport via ECF transporter, no gene assigned.
- ATP [cytosol] + H2O [cytosol] + Pyridoxine [extracellular space] -> ADP [cytosol] + H+ [cytosol] + phosphate [cytosol] + Pyridoxine [cytosol]. Pyridoxine transport via ECF transporter, no gene assigned.
- ATP [cytosol] + H2O [cytosol] + Pyridoxal [extracellular space] -> ADP [cytosol] + H+ [cytosol] + phosphate [cytosol] + Pyridoxal [cytosol]. Pyridoxal transport via ECF transporter, no gene assigned.
- ATP [cytosol] + H2O [cytosol] + Ubiquinone-8 [extracellular space] -> ADP [cytosol] + H+ [cytosol] + phosphate [cytosol] + Ubiquinone-8 [cytosol]. Ubiquinone-8 uptake via ABC transporter, no gene assigned.
- ATP [cytosol] + H2O [cytosol] + Raffinose [extracellular space] -> ADP [cytosol] + H+ [cytosol] + phosphate [cytosol] + Raffinose [cytosol]. raffinose transport via ABC system (import), no gene assigned.
- H+ [extracellular space] + Riboflavin [extracellular space] <-> H+ [cytosol] + Riboflavin [cytosol]. riboflavin transport in via proton symport reversible, encoded by unknown gene.
- Phosphoenolpyruvate [cytosol] + Salicin [extracellular space] -> pyruvate [cytosol] + Salicin 6-phosphate [cytosol]. salicin transport via PEP:Pyr PTS, encoded by g.1979.peg.552 and g.1979.peg.552 and g.1979.peg.552 and g.1979.peg.1514 and g.1979.peg.2107.
- Phosphoenolpyruvate [cytosol] + D-glucitol [extracellular space] -> pyruvate [cytosol] + D-Sorbitol 6-phosphate [cytosol]. D sorbitol transport via PEPPyr PTS, encoded by unknown genes and g.1979.peg.1514 and g.1979.peg.2107.
- H+ [extracellular space] + L-serine [extracellular space] <-> H+ [cytosol] + L-serine [cytosol]. L-serine reversible transport via proton symport, encoded by g.1979.peg.664.
- ATP [cytosol] + H2O [cytosol] + Siroheme [extracellular space] -> ADP [cytosol] + H+ [cytosol] + phosphate [cytosol] + Siroheme [cytosol]. Siroheme transport via ABC system, no gene assigned.
- H+ [extracellular space] + sulfate [extracellular space] <-> H+ [cytosol] + sulfate [cytosol]. sulfate transport in via proton symport, encoded by unknown gene.
- ATP [cytosol] + H2O [cytosol] + Spermidine [extracellular space] -> ADP [cytosol] + H+ [cytosol] + phosphate [cytosol] + Spermidine [cytosol]. spermidine transport via ABC system (EC 3.6.3.31), encoded by unknown gene.
- ATP [cytosol] + H2O [cytosol] + Stachyose [extracellular space] -> ADP [cytosol] + H+ [cytosol] + phosphate [cytosol] + Stachyose [cytosol]. stachyose transport via ABC system (import), no gene assigned.
- H+ [extracellular space] + Succinate [extracellular space] <-> H+ [cytosol] + Succinate [cytosol]. succinate transport via proton symport, no gene assigned.
- Phosphoenolpyruvate [cytosol] + Sucrose [extracellular space] -> pyruvate [cytosol] + Sucrose 6-phosphate [cytosol]. sucrose transport via PEP:Pyr PTS, encoded by g.1979.peg.2107 and g.1979.peg.1514 and g.1979.peg.546 and g.1979.peg.546.
- H+ [extracellular space] + Thymidine [extracellular space] <-> H+ [cytosol] + Thymidine [cytosol]. Thymidine Transport in via Proton Symport Reversible, no gene assigned.
- ATP [cytosol] + H2O [cytosol] + Thiamin [extracellular space] -> ADP [cytosol] + H+ [cytosol] + phosphate [cytosol] + Thiamin [cytosol]. thiamine transport via ABC system, encoded by g.1979.peg.1146 and unknown genes.
- H+ [cytosol] + Thiamin [extracellular space] <-> H+ [extracellular space] + Thiamin [cytosol]. Thiamine Transport in via Proton Antiport, encoded by g.1979.peg.879.
- H+ [extracellular space] + L-threonine [extracellular space] <-> H+ [cytosol] + L-threonine [cytosol]. L-threonine reversible transport via proton symport, no gene assigned.
- Phosphoenolpyruvate [cytosol] + Trehalose [extracellular space] -> pyruvate [cytosol] + alpha,alpha-Trehalose 6-phosphate [cytosol]. trehalose transport via PEP:Pyr PTS (EC 2.7.1.69), encoded by g.1979.peg.2013 and g.1979.peg.1514 and g.1979.peg.2107 and g.1979.peg.2013.
- H+ [extracellular space] + L-tyrosine [extracellular space] <-> H+ [cytosol] + L-tyrosine [cytosol]. L-tyrosine reversible transport via proton symport, no gene assigned.
- H+ [extracellular space] + uracil [extracellular space] -> H+ [cytosol] + uracil [cytosol]. uracil transport in via proton symport, encoded by g.1979.peg.879.
- H+ [extracellular space] + Uridine [extracellular space] <-> H+ [cytosol] + Uridine [cytosol]. Uridine Transport in via Proton Symport Reversible, no gene assigned.
- H+ [extracellular space] + L-valine [extracellular space] <-> H+ [cytosol] + L-valine [cytosol]. L-valine reversible transport via proton symport, encoded by g.1979.peg.1127.
- H+ [extracellular space] + Xanthine [extracellular space] -> H+ [cytosol] + Xanthine [cytosol]. xanthine transport in via proton symport, encoded by g.1979.peg.471.
- ATP [cytosol] + H2O [cytosol] + aldehydo-D-xylose [extracellular space] -> ADP [cytosol] + H+ [cytosol] + phosphate [cytosol] + aldehydo-D-xylose [cytosol]. D-xylose transport via ABC system, no gene assigned.
- Chloride [extracellular space] <-> Chloride [cytosol]. Major Facilitator(MFS) TCDB:2.A.1.14.6, encoded by unknown gene.
- ATP [cytosol] + Cu2+ [extracellular space] + H2O [cytosol] -> ADP [cytosol] + Cu2+ [cytosol] + H+ [cytosol] + phosphate [cytosol]. Copper transport via ABC system (EC 3.6.3.4), encoded by g.1979.peg.2197.
- ATP [cytosol] + Cu2+ [cytosol] + H2O [cytosol] -> ADP [cytosol] + Cu2+ [extracellular space] + H+ [cytosol] + phosphate [cytosol]. Copper export via ATPase (EC 3.6.3, 3.6.3.4), encoded by g.1979.peg.2197.
- ATP [cytosol] + H2O [cytosol] + magnesium [extracellular space] -> ADP [cytosol] + H+ [cytosol] + magnesium [cytosol] + phosphate [cytosol]. magnesium transport via ABC system (EC 3.6.3.2), encoded by unknown gene.
- magnesium [cytosol] <-> magnesium [extracellular space]. magnesium transport in/out via permease (no H+), encoded by g.1979.peg.2023 or g.1979.peg.522.
- ATP [cytosol] + H2O [cytosol] + D-ribose [cytosol] -> ADP [cytosol] + H+ [cytosol] + phosphate [cytosol] + D-ribose [extracellular space]. D-ribose transport out via ABC system, encoded by g.1979.peg.501 and unknown gene and (g.1979.peg.2152 or g.1979.peg.803 or g.1979.peg.2116) and unknown gene.
- ATP [cytosol] + H2O [cytosol] + D-ribose [extracellular space] -> ADP [cytosol] + H+ [cytosol] + phosphate [cytosol] + D-ribose [cytosol]. D-ribose transport via ABC system (EC 3.6.3.17), encoded by unknown gene and (g.1979.peg.2152 or g.1979.peg.2116 or g.1979.peg.803) and unknown gene and g.1979.peg.501.